Cholesterol metabolism in Homo sapiens
Subsystem of blankName (saracardoso/Metabolic_Models), a genome-scale metabolic model of Homo sapiens. It holds 57 reactions and 31 genes.

- acetoacetyl-CoA + acetyl-CoA + H2O → CoA + H+ + HMG-CoA in the cytosol. MAR01437 (EC 2.3.3.10), encoded by HMGCS1. PMID 7913309, 11087424, 11108725, 1358203, 7893153. Closed in the default model.
- (R)-5-diphosphomevalonate + ATP → ADP + CO2 + isopentenyl-pPP + Pi in the cytosol. MAR01451 (EC 4.1.1.33), encoded by MVD. PMID 8626466, 11108725, 12121718, 12520181, 12736493, 12913254, 14972328, 15467276, 17180682, 8626466, 9375384.
- dimethylallyl-PP + isopentenyl-pPP → geranyl-PP + PPi in the cytosol. MAR01457 (EC 2.5.1.1, 2.5.1.10, 2.5.1.29), encoded by GGPS1 or FDPS. PMID 10026212, 9741684, 16684881, 11108725, 12121718, 17180682, 7295734, 8119922, 8188698.
- geranyl-PP + isopentenyl-pPP → farnesyl-PP + PPi in the cytosol. MAR01460 (EC 2.5.1.1, 2.5.1.10, 2.5.1.29), encoded by GGPS1 or FDPS. PMID 10026212, 9741684, 16684881, 11108725, 12121718, 17180682, 7295734, 8119922, 8188698.
- H+ + NADH + O2 + provitamin D3 → 27alpha-hydroxy-7-dehydrocholesterol + H2O + NAD+ in the cytosol. MAR01531 (EC 1.14.13.15), encoded by CYP27A1. PMID 11254748, 12581873.
- H+ + NADPH + zymosterol → cholestenol + NADP+ in the cytosol. MAR01570 (EC 1.3.1.72), encoded by DHCR24. PMID 12162789, 9291139, 9638657.
- HMG-CoA → acetoacetate + acetyl-CoA in the mitochondria. MAR01577 (EC 4.1.3.4), encoded by HMGCL or HMGCLL1. PMID 8440722, 164460, 8440722. Closed in the default model.
- acetoacetate + ATP + CoA → acetoacetyl-CoA + AMP + PPi in the mitochondria. MAR01576 (EC 6.2.1.16), encoded by AACS. PMID 4073493.
- acetoacetyl-CoA + CoA ⇌ 2 acetyl-CoA in the peroxisome. MAR03105 (EC 2.3.1.9), encoded by ACAT2. PMID 10064897, 10806397, 1121274, 11330060, 15733928, 1679347, 16927236, 17236799, 1735445, 1979337, 3194209, 6131897, 6378901, 7911016, 8241273.
- 2 H+ + HMG-CoA + 2 NADPH → (R)-mevalonate + CoA + 2 NADP+ in the peroxisome. MAR04630 (EC 1.1.1.34), encoded by HMGCR. PMID 10698924, 11108725, 12454262, 3745272, 3883347. Closed in the default model.
- (R)-mevalonate + ATP → ADP + H+ + (R)-5-phosphomevalonate in the peroxisome. Mevalonate Kinase (ATP) (EC 2.7.1.36), encoded by MVK. PMID 11111079.
- ATP + (R)-5-phosphomevalonate → ADP + (R)-5-diphosphomevalonate in the peroxisome. Phosphomevalonate Kinase (EC 2.7.4.2), encoded by PMVK. PMID 11111079.
- ATP + (R)-5-diphosphomevalonate → ADP + CO2 + isopentenyl-pPP + Pi in the peroxisome. Diphosphomevalonate Decarboxylase (EC 4.1.1.33), encoded by MVD. PMID 8188698.
- isopentenyl-pPP + dimethylallyl-PP → PPi + geranyl-PP in the peroxisome. Dimethylallyltranstransferase (EC 2.5.1.1), encoded by FDPS. PMID 8188698.
- isopentenyl-pPP + geranyl-PP → PPi + farnesyl-PP in the peroxisome. Geranyltranstransferase (EC 2.5.1.10), encoded by FDPS. PMID 8188698.
- isopentenyl-pPP ⇌ dimethylallyl-PP in the peroxisome. Isopentenyl-Diphosphate D-Isomerase (EC 5.3.3.2), encoded by IDI1 or IDI2. PMID 11111079.
- HMG-CoA → acetyl-CoA + acetoacetate in the peroxisome. Hydroxymethylglutaryl Coenzyme A Lyase (EC 4.1.3.4), encoded by HMGCL. PMID 11111079. Closed in the default model.
- 2 H+ + lanosterol + 3 NADPH + 3 O2 → 4,4-dimethyl-5alpha-cholesta-8,14,24-trien-3beta-ol + formate + 4 H2O + 3 NADP+ in the cytosol. Cytochrome P450 Lanosterol 14-Alpha-Demethylase (NADP) (EC 1.14.14.1), encoded by CYP4F8. PMID 10405341.
- cholesterol + H+ + NADPH + O2 → H2O + NADP+ + 20-hydroxycholesterol in the mitochondria. Cholesterol Monooxygenase, no gene assigned. PMID 1525048. Closed in the default model.
- H+ + NADPH + 2 farnesyl-PP → NADP+ + 2 PPi + squalene in the endoplasmic reticulum. Squalene Synthase (EC 2.5.1.21), encoded by FDFT1. PMID 1318747.
- H+ + NADPH + O2 + squalene → H2O + NADP+ + squalene 2,3-oxide in the endoplasmic reticulum. Squalene Epoxidase, Endoplasmic Reticular (NADP) (EC 1.14.99.7), encoded by SQLE. PMID 1964954.
- squalene 2,3-oxide → lanosterol in the endoplasmic reticulum. Lanosterol Synthase (EC 5.4.99.7), encoded by LSS. PMID 17925399, 17925400, 18830876, 18830877.
- 2 H+ + 3 NADPH + 3 O2 + lanosterol → formate + 4 H2O + 3 NADP+ + 4,4-dimethyl-5alpha-cholesta-8,14,24-trien-3beta-ol in the endoplasmic reticulum. Lanosterol, NADPH:Oxygen Oxidoreductase (14-Methyl Cleaving) (EC 1.14.13.70), encoded by CYP51A1. PMID 11969204, 7946524.
- H+ + NADPH + 4,4-dimethyl-5alpha-cholesta-8,14,24-trien-3beta-ol → NADP+ + 14-demethyllanosterol in the endoplasmic reticulum. C-14 Sterol Reductase (EC 1.3.1.70), encoded by TM7SF2. PMID 16784888.
- 3 H+ + 3 NADPH + 3 O2 + 14-demethyllanosterol → 4 H2O + 3 NADP+ + 4alpha-carboxy-4beta-methyl-5alpha-cholesta-8,24-dien-3beta-ol in the endoplasmic reticulum. C-4 Sterol Methyl Oxidase (4, 4-Dimethylzymosterol) (EC 4.2.1.17), encoded by MSMO1. Closed in the default model.
- NADP+ + 4alpha-carboxy-4beta-methyl-5alpha-cholesta-8,24-dien-3beta-ol → CO2 + H+ + NADPH + 3-keto-4-methylzymosterol in the endoplasmic reticulum. C-3 Sterol Dehydrogenase (4-Methylzymosterol), encoded by NSDHL. PMID 10710235, 14506130.
- NADP+ + O2 + 3-keto-4-methylzymosterol → CO2 + H+ + NADPH + Zymosterol Intermediate 2 in the endoplasmic reticulum. C-4 Methyl Sterol Oxidase, encoded by NSDHL.
- H+ + NADPH + Zymosterol Intermediate 2 → NADP+ + zymosterol in the endoplasmic reticulum. C-3 Sterol Keto Reductase (Zymosterol) (EC 4.2.1.17), encoded by HSD17B4. PMID 12829805.
- zymosterol → 5alpha-cholesta-7,24-dien-3beta-ol in the endoplasmic reticulum. 3-Beta-Hydroxysteroid-Delta (8), Delta (7)-Isomerase (EC 5.3.3.5), encoded by EBP. PMID 10391219.
- H+ + NADPH + O2 + 5alpha-cholesta-7,24-dien-3beta-ol → 2 H2O + NADP+ + 7-dehydrodesmosterol in the endoplasmic reticulum. Lathosterol Oxidase (EC 1.3.3.2), encoded by SC5D. PMID 10344195.
- H+ + NADPH + 7-dehydrodesmosterol → NADP+ + desmosterol in the endoplasmic reticulum. 7-Dehydrocholesterol Reductase (EC 1.3.1.21), encoded by DHCR7. PMID 9465114.
- FADH2 + desmosterol → cholesterol + FAD in the endoplasmic reticulum. 24-Dehydrocholesterol Reductase [Precursor] (EC 2.3.1.42), encoded by DHCR24. PMID 17984220, 19520779, 19520780.
- H+ + NADPH + desmosterol → cholesterol + NADP+ in the endoplasmic reticulum. Desmosterol Reductase, encoded by DHCR24. PMID 17015489, 18216769, 6833883, 11229876.
- NADP+ + lathosterol ⇌ H+ + NADPH + 5alpha-cholesta-7,24-dien-3beta-ol in the endoplasmic reticulum. Lanosterol D24-Reductase (EC 1.3.1.72), encoded by DHCR24. PMID 7946524.
- H+ + NADPH + zymosterol ⇌ NADP+ + cholestenol in the endoplasmic reticulum. Delta24-Sterol Reductase (EC 1.3.1.72), encoded by DHCR24. PMID 12162789, 9291139, 9638657.
- cholestenol → lathosterol in the endoplasmic reticulum. 3-Beta-Hydroxysteroid-Delta (8), Delta (7)-Isomerase (EC 5.3.3.5), encoded by EBP. PMID 10391219.
- H+ + NADPH + O2 + lathosterol → 2 H2O + NADP+ + provitamin D3 in the endoplasmic reticulum. Lathosterol Oxidase (EC 1.3.3.2), encoded by SC5D or CYP7A1. PMID 10344195.
- H+ + NADPH + provitamin D3 → cholesterol + NADP+ in the endoplasmic reticulum. 7-Dehydrocholesterol Reductase (EC 1.3.1.21), encoded by DHCR7. PMID 15670717.
- lathosterol ⇌ cholestenol in the endoplasmic reticulum. 5Alpha-Cholest-7-En-3Beta-Ol Delta7-Delta8-Isomerase (EC 5.3.3.5), encoded by EBP. PMID 12133002, 4475632, 5810070.
- NAD+ + O2 + 3-keto-4-methylzymosterol → CO2 + H+ + NADH + Zymosterol Intermediate 2 in the endoplasmic reticulum. C-4 Methyl Sterol Oxidase, encoded by MSMO1 or NSDHL. Closed in the default model.
- 3 H+ + NADP+ + 3-keto-4-methylzymosterol ⇌ NADPH + 4alpha-methylzymosterol in the endoplasmic reticulum. Hydroxysteroid (17-Beta) Dehydrogenase 7 (EC 1.1.1.270), encoded by HSD17B7. PMID 10544267, 12732193, 12829805.
- 2 H2O + 4alpha-methylzymosterol → CO2 + 6 H+ + zymosterol in the endoplasmic reticulum. Biosynthesis of Steroids Enzyme Catalyzed, no gene assigned. PMID 11108725.
- NAD+ + 4alpha-carboxy-4beta-methyl-5alpha-cholesta-8,24-dien-3beta-ol → CO2 + H+ + NADH + 3-keto-4-methylzymosterol in the endoplasmic reticulum. C-3 Sterol Dehydrogenase (4-Methylzymosterol), encoded by NSDHL. PMID 12829805.
- NADP+ + 14-demethyllanosterol → H+ + NADPH + 4,4-dimethyl-5alpha-cholesta-8,14,24-trien-3beta-ol in the endoplasmic reticulum. 4, 4-Dimethyl-5A-Cholesta-8, 24-Dien-3B-Ol:NADP+ D14-Oxidoreductase (EC 1.3.1.70), encoded by TM7SF2. PMID 11969204, 7946524. Closed in the default model.
- H+ + NADPH + 2 O2 + 14-demethyllanosterol → 2 H2O + NADP+ + 4alpha-carboxy-4beta-methyl-5alpha-cholesta-8,24-dien-3beta-ol in the endoplasmic reticulum. Methylsterol Monooxygenase (EC 1.14.13.72), no gene assigned. PMID 14653780, 6299366, 7430141.
- 2 farnesyl-PP → PPi + presqualene-PP in the endoplasmic reticulum. Farnesyl-Diphosphate:Farnesyl-Diphosphate Farnesyltransferase (EC 2.5.1.21), encoded by FDFT1. PMID 11108725, 1527001, 17180682, 7864626, 8509416. Closed in the default model.
- H+ + NADPH + presqualene-PP → NADP+ + PPi + squalene in the endoplasmic reticulum. Presqualene Diphosphate:Farnesyl-Diphosphate Farnesyltransferase (EC 2.5.1.21), encoded by FDFT1. PMID 10449533, 1527001, 7864626, 8509416. Closed in the default model.
- 3 24,25-dihydrolanosterol + CO2 → 2 H2O + 3 4,4-Dimethylcholesta-8(9),14-Dien-3Beta-Ol + 4 One Carbon Unit in the cytosol. RE3180C, no gene assigned. PMID 11111101. Closed in the default model.
- H+ + NADPH + 4,4-Dimethylcholesta-8(9),14-Dien-3Beta-Ol → 4,4-dimethyl-5alpha-cholesta-8-en-3-beta-ol + NADP+ in the cytosol. Delta14-Sterol Reductase (EC 1.3.1.70), encoded by TM7SF2. PMID 11111101. Closed in the default model.
- CO2 + 3 lanosterol → 3 4,4-dimethyl-5alpha-cholesta-8,14,24-trien-3beta-ol + 2 H2O + 4 One Carbon Unit in the cytosol. RE3181C, no gene assigned. PMID 11111101. Closed in the default model.
- H2O + 1-Gamma-Linolenoyl-Cholesterol, Cholesterol-Ester (18:3, Delta 6, 9, 12) → cholesterol + gamma-linolenate + H+ in the lysosome. Hydrolysis of 1-Gamma-Linolenoyl-Cholesterol, Cholesterol-Ester (18:3, Delta 6, 9, 12) (EC 3.1.1.13), encoded by LIPA or CEL. PMID 377822. Closed in the default model.
- H2O + 1-Linoleoyl-Cholesterol, Cholesterol-Ester (18:2, Delta 9, 12) → cholesterol + H+ + linoleate in the lysosome. Hydrolysis of 1-Linoleoyl-Cholesterol, Cholesterol-Ester (18:2, Delta 9, 12) (EC 3.1.1.13), encoded by LIPA or CEL. PMID 377822. Closed in the default model.
- H2O + 1-Vaccenoyl-Cholesterol, Cholesterol-Ester (18:1, Delta 11) → cholesterol + cis-vaccenic acid + H+ in the lysosome. Hydrolysis of 1-Vaccenoyl-Cholesterol, Cholesterol-Ester (18:1, Delta 11) (EC 3.1.1.13), encoded by LIPA or CEL. PMID 377822. Closed in the default model.
- H2O + 1-Timnodnoyl-Cholesterol, Cholesterol-Ester (20:5, Delta 5,8,11,14,17) → cholesterol + EPA + H+ in the lysosome. Hydrolysis of 1-Timnodnoyl-Cholesterol, Cholesterol-Ester (20:5, Delta 5, 8, 11, 14, 17) (EC 3.1.1.13), encoded by LIPA or CEL. PMID 377822. Closed in the default model.
- H2O + Cholesteryl Arachidonate, Cholesterol-Ester (20:4, Delta 5,8,11,14) → arachidonate + cholesterol + H+ in the lysosome. Hydrolysis of Cholesteryl Arachidonate, Cholesterol-Ester (20:4, Delta 5, 8, 11, 14) (EC 3.1.1.13), encoded by LIPA or CEL. PMID 377822. Closed in the default model.
- H2O + Cholesteryl Docosahexanoate, Cholesterol-Ester (22:6, Delta 4,7,10,13,16,19) → cholesterol + DHA + H+ in the lysosome. Hydrolysis of Cholesteryl Docosahexanoate, Cholesterol-Ester (22:6, Delta 4, 7, 10, 13, 16, 19) (EC 3.1.1.13), encoded by LIPA or CEL. PMID 377822. Closed in the default model.
- (R)-mevalonate + H+ → H2O + Mevalonate-Lactone in the cytosol. Formation of Mevalonate-Lactone, no gene assigned. PMID 11522061. Closed in the default model.

Genes: HMGCS1, MVD, GGPS1, FDPS, CYP27A1, DHCR24, AACS, HMGCL, HMGCLL1, ACAT2, HMGCR, TM7SF2, NSDHL, HSD17B4, MSMO1, DHCR7, EBP, IDI1, IDI2, CYP4F8, LSS, SC5D, CYP7A1, MVK, PMVK, SQLE, FDFT1, CYP51A1, HSD17B7, LIPA, CEL